One subsystem of AGORA2 Streptococcus mutans GS 5, a genome-scale metabolic model of Streptococcus mutans GS 5, version 2.01: 10 reactions and 11 genes.

1. 2 dehydropantoate formaldehyde lyase 3 methyl 2 oxobutanoate forming
   2-Dehydropantoate <-> 3-methyl-2-oxobutanoate + formaldehyde  (cytosol)
   Genes: SMUGS5_RS00265

2. acyl-carrier protein synthase, EC 2.7.8.7
   apoprotein + CoA -> acyl carrier protein + H+ + adenosine 3,5-bismonophosphate(4-)  (cytosol)
   Genes: SMUGS5_RS08310

3. 2 dehydropantoate 2 reductase, EC 1.1.1.169
   2-Dehydropantoate + H+ + NADPH <-> NADP+ + (R)-Pantoate  (cytosol)
   Genes: (ilvC [WP_002262760.1] or SMUGS5_RS01015) or WP_002268964.1 or WP_002268964.1

4. Pantothenate Kinase, EC 2.7.1.33
   ATP + (R)-Pantothenate -> D-4-Phosphopantothenate + ADP + H+  (cytosol)
   Genes: 1198676.3.1019_7.peg

5. Phosphopantothenate-Cysteine Ligase, EC 6.3.2.-, 6.3.2.5
   D-4-Phosphopantothenate + ATP + L-cysteine -> N-((R)-4-Phosphopantothenoyl)-L-cysteine + AMP + H+ + Diphosphate  (cytosol)
   Genes: SMUGS5_RS04800

6. Phosphopantothenoylcysteine Decarboxylase, EC 4.1.1.36
   N-((R)-4-Phosphopantothenoyl)-L-cysteine + H+ -> CO2 + Pantetheine 4-phosphate  (cytosol)
   Genes: 1198676.3.969.peg

7. Phosphopantetheine Adenylyltransferase (Ec 2.7.7.3)
   ATP + H+ + Pantetheine 4-phosphate -> Dephospho-CoA + Diphosphate  (cytosol)
   Genes: 1198676.3.457_15.peg

8. Dephospho Coenzyme A Kinase, EC 2.7.1.24
   ATP + Dephospho-CoA -> ADP + CoA + H+  (cytosol)
   Genes: 1198676.3.1474_12.peg

9. ATP:Pantothenate 4-Phosphotransferase, EC 2.7.1.33
   ATP + pantetheine <-> ADP + H+ + Pantetheine 4-phosphate  (cytosol)
   Genes: 1198676.3.1019_7.peg

10. (R)-4-Phosphopantothenate:L-Cysteine Ligase Ec:6.3.2.5
   D-4-Phosphopantothenate + CTP + L-cysteine -> N-((R)-4-Phosphopantothenoyl)-L-cysteine + CMP + H+ + Diphosphate  (cytosol)
   Genes: 1198676.3.968.peg

Subsystem: CoA synthesis